EMBL GEMs Pseudomonas mendocina ymp: Alternate Carbon Metabolism
Organism: Pseudomonas mendocina ymp
92 reactions and 77 genes.
The model file names no subsystems; reactions are grouped by the subsystem or pathway that their identifiers have in BiGG, VMH, KEGG or MetaCyc, so a group may be only a fragment of its pathway.

- 5-Dehydro-D-gluconate + H+ + NADPH <=> D-Gluconate + NADP+ in the cytosol. 5-dehydro-D-gluconate reductase (EC 1.1.1.69), encoded by WP_003244487.1 or WP_012018177.1 or WP_012018873.1.
- ATP + D-Gluconate => 6-Phospho-D-gluconate + ADP + H+ in the cytosol. Gluconokinase (EC 2.7.1.12), encoded by WP_012018830.1.
- D-Ribulose 5-phosphate <=> D-Arabinose 5-phosphate in the cytosol. Arabinose-5-phosphate isomerase (EC 5.3.1.13), encoded by WP_003242897.1.
- 1,4-alpha-D-glucan => Maltohexaose in the cytosol. Alpha-amylase, encoded by WP_012020100.1.
- Maltose + Maltohexaose => D-Glucose + Maltoheptaose in the cytosol. Amylomaltase (maltohexaose) (EC 2.4.1.25), encoded by WP_012018632.1.
- H2O + Maltoheptaose => D-Glucose + Maltohexaose in the cytosol. Maltodextrin glucosidase (maltoheptaose) (EC 3.2.1.20), encoded by WP_012019246.1.
- H2O + Maltohexaose => D-Glucose + Maltopentaose in the cytosol. Maltodextrin glucosidase (maltohexaose) (EC 3.2.1.20), encoded by WP_012019246.1.
- Maltose + Maltopentaose => D-Glucose + Maltohexaose in the cytosol. Amylomaltase (maltopentaose) (EC 2.4.1.25), encoded by WP_012018632.1.
- Maltoheptaose + Phosphate <=> D-Glucose 1-phosphate + Maltohexaose in the cytosol. Maltodextrin phosphorylase (maltoheptaose) (EC 2.4.1.1), no gene assigned.
- Alpha-D-Galactose 1-phosphate + UDPglucose <=> D-Glucose 1-phosphate + UDPgalactose in the cytosol. UDPglucose--hexose-1-phosphate uridylyltransferase (EC 2.7.7.12), no gene assigned.
- UDPglucose <=> UDPgalactose in the cytosol. UDPglucose 4-epimerase (EC 5.1.3.2), encoded by WP_011920420.1 or WP_012018347.1 or WP_012018676.1 or WP_012019774.1.
- Maltohexaose => Maltotetraosyltrehalose in the cytosol. Maltooligosyltrehalose synthase (maltohexaose), encoded by WP_012018633.1.
- H2O + Maltotetraosyltrehalose => Maltotetraose + Trehalose in the cytosol. Maltooligosyltrehalose trehalohydrolase (maltotetraosyltrehalose), encoded by WP_012018631.1.
- Maltose + Maltotetraose => D-Glucose + Maltopentaose in the cytosol. Amylomaltase (maltotetraose) (EC 2.4.1.25), encoded by WP_012018632.1.
- H2O + Maltopentaose => D-Glucose + Maltotetraose in the cytosol. Maltodextrin glucosidase (maltopentaose) (EC 3.2.1.74), encoded by WP_012019246.1.
- H2O + Maltotetraose => D-Glucose + Maltotriose in the cytosol. Maltodextrin glucosidase (maltotetraose), encoded by WP_012019246.1.
- Maltose + Maltotriose => D-Glucose + Maltotetraose in the cytosol. Amylomaltase (maltotriose) (EC 2.4.1.25), encoded by WP_012018632.1.
- Maltotetraose => Maltosyltrehalose in the cytosol. Maltooligosyltrehalose synthase (maltotetraose), encoded by WP_012018633.1.
- H2O + Maltosyltrehalose => Maltose + Trehalose in the cytosol. Maltooligosyltrehalose trehalohydrolase (maltosyltrehalose), encoded by WP_012018631.1.
- Trehalose <=> Maltose in the cytosol. Maltose trehalose isomerase (EC 5.4.99.16), encoded by WP_012018642.1.
- H2O + Maltotriose => D-Glucose + Maltose in the cytosol. Maltodextrin glucosidase (maltotriose) (EC 3.2.1.20), encoded by WP_012019246.1.
- Maltopentaose => Maltotriosyltrehalose in the cytosol. Maltooligosyltrehalose synthase (maltopentaose), encoded by WP_012018633.1.
- H2O + Maltotriosyltrehalose => Maltotriose + Trehalose in the cytosol. Maltooligosyltrehalose trehalohydrolase (maltotriosyltrehalose), encoded by WP_012018631.1.
- Maltoheptaose => Maltopentaosyltrehalose in the cytosol. Maltooligosyltrehalose synthase (maltoheptaose), encoded by WP_012018633.1.
- H2O + Maltopentaosyltrehalose => Maltopentaose + Trehalose in the cytosol. Maltooligosyltrehalose trehalohydrolase (maltopentaosyltrehalose), encoded by WP_012018631.1.
- 1,4-alpha-D-glucan => Maltohexaose in the periplasm. Alpha-amylase (periplasm), encoded by WP_012019250.1.
- N-acetylmuramate 6-phosphate + H2O => N-Acetyl-D-glucosamine 6-phosphate + D-Lactate in the cytosol. N-acetylmuramate 6-phosphate hydrolase (EC 4.2.1.126), no gene assigned.
- N-Acetyl-D-glucosamine 6-phosphate + H2O => Acetate + D-Glucosamine 6-phosphate in the cytosol. N-acetylglucosamine-6-phosphate deacetylase (EC 3.5.1.25), encoded by WP_012018902.1.
- N-Acetyl-D-mannosamine 6-phosphate <=> N-Acetyl-D-glucosamine 6-phosphate in the cytosol. N-acetylmannosamine 6-phosphate epimerase (EC 5.1.3.9), no gene assigned.
- Methanol + NAD+ <=> Formaldehyde + H+ + NADH in the cytosol. Alcohol dehydrogenase (methanol) (EC 1.1.1.244), encoded by WP_012018426.1.
- D-Glyceraldehyde + H+ + NADH <=> Glycerol + NAD+ in the cytosol. Alcohol dehydrogenase (glycerol) (EC 1.1.1.72), encoded by WP_011920667.1 or WP_012019171.1.
- ATP + Glycerol => ADP + Glycerol 3-phosphate + H+ in the cytosol. Glycerol kinase (EC 2.7.1.30), encoded by WP_012019421.1.
- Glycerol 3-phosphate + NADP+ <=> Dihydroxyacetone phosphate + H+ + NADPH in the cytosol. Glycerol-3-phosphate dehydrogenase (NADP) (EC 1.1.1.94), encoded by WP_012018765.1.
- NAD+ + Butanol <=> Butanal + H+ + NADH in the cytosol. Alcohol dehydrogenase (butanol) (EC 1.1.1, 1.1.1.-), encoded by WP_011920667.1 or WP_012018426.1.
- Butanal + H2O + NAD+ => Butyrate (n-C4:0) + 2 H+ + NADH in the cytosol. Aldehyde dehydrogenase (butanal, NAD), encoded by WP_003118364.1 or WP_011920685.1.
- Acetaldehyde + H2O + NAD+ => Acetate + 2 H+ + NADH in the cytosol. Aldehyde dehydrogenase (acetaldehyde, NAD) (EC 1.2.1.5), encoded by WP_003118364.1 or WP_011920532.1 or WP_011920685.1 or WP_012018420.1.
- Acetaldehyde + H2O + NADP+ => Acetate + 2 H+ + NADPH in the cytosol. Aldehyde dehydrogenase (acetaldehyde, NADP) (EC 1.2.1.5), encoded by WP_012018420.1.
- H2O + NADP+ + Propanal => 2 H+ + NADPH + Propionate (n-C3:0) in the cytosol. Aldehyde dehydrogenase (propanal, NADP), encoded by WP_012018420.1.
- ATP + CoA + Propionate (n-C3:0) => ADP + Phosphate + Propanoyl-CoA in the cytosol. Acetate-CoA ligase (ADP-forming) (EC 6.2.1.13), encoded by WP_012018464.1.
- H2O + Oxaloacetate + Propanoyl-CoA => 2-Methylcitrate + CoA + H+ in the cytosol. 2-methylcitrate synthase (EC 2.3.3.5), encoded by WP_041772872.1.
- 2-Methylcitrate => Cis-2-Methylaconitate + H2O in the cytosol. 2-methylcitrate dehydratase (EC 4.2.1.79), no gene assigned.
- Cis-2-Methylaconitate + H2O <=> Methylisocitrate in the cytosol. 2-methylisocitrate dehydratase (EC 4.2.1.99), encoded by WP_012018501.1.
- Methylisocitrate <=> Pyruvate + Succinate in the cytosol. Methylisocitrate lyase (EC 4.1.3.30), encoded by WP_012018499.1 or WP_085986054.1.
- Succinyl-CoA + 3-Methylbutanoic acid <=> Succinate + Isovaleryl-CoA in the cytosol. 3-oxoacid CoA-transferase (Succinyl-CoA: 3-methylbutanoate), encoded by WP_011920549.1.
- 4-Methyl-2-oxopentanoate + CoA + Ferredoxin (oxidized form 4:2) <=> CO2 + H+ + Isovaleryl-CoA + Ferredoxin (reduced form 4:2) in the cytosol. 4-methyl-2-oxopentaoate dehydrogenase (ferredoxin), no gene assigned.
- (S)-3-Methyl-2-oxopentanoate + CoA + Ferredoxin (oxidized form 4:2) <=> CO2 + H+ + 2-Methylbutanoyl-CoA + Ferredoxin (reduced form 4:2) in the cytosol. 3-methyl-2-oxopentanoate dehydrogenase (ferredoxin), no gene assigned.
- Phosphate + Propanoyl-CoA => CoA + Propanoyl phosphate in the cytosol. Phosphate acetyltransferase (EC 2.3.1.8), no gene assigned.
- ADP + Propanoyl phosphate <=> ATP + Propionate (n-C3:0) in the cytosol. Propionate kinase (EC 2.7.2.15), encoded by WP_003240501.1.
- Allantoate + 2 H+ + 2 H2O => CO2 + 2 Ammonium + (-)-Ureidoglycolate in the cytosol. Allantoate amidohydrolase (EC 3.5.3.9), no gene assigned.
- N-Acetyl-D-mannosamine + ATP => N-Acetyl-D-mannosamine 6-phosphate + ADP + H+ in the cytosol. N-acetyl-D-mannosamine kinase (EC 2.7.1.60), no gene assigned.
- L-Arginine + H2O => L-Citrulline + Ammonium in the cytosol. Arginine deiminase (EC 3.5.3.6), encoded by WP_012017788.1.
- H2O + Cyclic diguanosine monophosphate => H+ + 5-Phosphoguanylyl(3->5)guanosine in the cytosol. 3,5-cyclic-nucleotide phosphodiesterase, encoded by WP_004374076.1 or WP_011920534.1 or WP_011920786.1 or WP_011920992.1 or WP_012017894.1 or WP_012018739.1 or WP_012019156.1 or WP_012019875.1 or WP_012020246.1 or WP_012020286.1.
- D-tartrate => H2O + Oxaloacetate in the cytosol. D(-)-tartrate dehydratase (EC 4.2.1.81), encoded by WP_003239652.1.
- Formyl-CoA + Oxalate <=> Formate + Oxalyl-CoA in the cytosol. Formyl-CoA Transferase (EC 2.8.3.16), encoded by WP_012019453.1 or WP_012020181.1.
- ATP + D-Fructose 1-phosphate => ADP + D-Fructose 1,6-bisphosphate + H+ in the cytosol. Fructose-1-phosphate kinase (EC 2.7.1.56), encoded by WP_011920948.1.
- D-Galactarate => 5-Dehydro-4-deoxy-D-glucarate + H2O in the cytosol. Galactarate dehydratase (EC 4.2.1.42), encoded by WP_012017865.1.
- 5-Dehydro-4-deoxy-D-glucarate => 2-Hydroxy-3-oxopropanoate + Pyruvate in the cytosol. 5-dehydro-4-deoxyglucarate aldolase (EC 4.1.2.20), no gene assigned.
- Hydroxypyruvate <=> 2-Hydroxy-3-oxopropanoate in the cytosol. Hydroxypyruvate isomerase (EC 5.3.1.22), encoded by WP_012018983.1 or WP_041772943.1.
- 2-Hydroxy-3-oxopropanoate + H+ + NADH <=> (R)-Glycerate + NAD+ in the cytosol. Tartronate semialdehyde reductase (EC 1.1.1.60), encoded by WP_012018984.1 or WP_012019307.1.
- D-Glucarate => 5-Dehydro-4-deoxy-D-glucarate + H2O in the cytosol. Glucarate dehydratase (EC 4.2.1.40), encoded by WP_012017861.1 or WP_012017863.1.
- D-Glucuronate <=> D-Fructuronate in the cytosol. Glucuronate isomerase (D-glucuronate) (EC 5.3.1.12), no gene assigned.
- D-Mannonate + NAD+ <=> D-Fructuronate + H+ + NADH in the cytosol. Mannonate oxidoreductase (EC 1.1.1.57), encoded by WP_012020216.1.
- H+ + Hydroxypyruvate + NADH => (R)-Glycerate + NAD+ in the cytosol. Hydroxypyruvate reductase (NADH) (EC 1.1.1.81), encoded by WP_012017866.1 or WP_012018273.1 or WP_012019613.1.
- H+ + Hydroxypyruvate + NADPH => (R)-Glycerate + NADP+ in the cytosol. Hydroxypyruvate reductase (NADPH) (EC 1.1.1.81), encoded by WP_012017866.1 or WP_012018273.1.
- H2O + Lactose => D-Galactose + D-Glucose in the cytosol. B-galactosidase (EC 3.2.1.23), encoded by WP_012019345.1.
- ATP + D-Galactose <=> ADP + Alpha-D-Galactose 1-phosphate + H+ in the cytosol. Galactokinase (EC 2.7.1.6), no gene assigned.
- H2O + Lactose => D-Galactose + D-Glucose in the periplasm. B-galactosidase (EC 3.2.1.23), encoded by WP_012019345.1.
- H2O + L-Lactaldehyde + NAD+ => 2 H+ + L-Lactate + NADH in the cytosol. Lactaldehyde dehydrogenase (EC 1.2.1.22), encoded by WP_003118364.1 or WP_011920667.1 or WP_011920685.1 or WP_012019171.1.
- H+ + L-Lactaldehyde + NADH <=> (S)-Propane-1,2-diol + NAD+ in the cytosol. Lacaldehyde reductase (S-propane-1,2-diol forming) (EC 1.1.1.77), encoded by WP_012020319.1.
- H+ + (S)-Methylmalonyl-CoA => CO2 + Propanoyl-CoA in the cytosol. Methylmalonyl-CoA decarboxylase (EC 4.1.1.9), no gene assigned.
- D-Mannonate => 2-Dehydro-3-deoxy-D-gluconate + H2O in the cytosol. D-mannonate hydrolyase (EC 4.2.1.8), no gene assigned.
- H+ + NADPH + O2 + Phenylacetyl-CoA => H2O + NADP+ + Ring 1,2-epoxyphenylacetyl-CoA in the cytosol. Ring 1,2-phenylacetyl-CoA epoxidase (NADPH), no gene assigned.
- Ring 1,2-epoxyphenylacetyl-CoA <=> 2-oxepin-2(3H)-ylideneacetyl-CoA in the cytosol. Ring 1,2-epoxyphenylacetyl-CoA isomerase (oxepin-CoA forming), encoded by WP_012019364.1.
- 2-oxepin-2(3H)-ylideneacetyl-CoA + 2 H2O + NADP+ => 3-oxo-5,6-dehydrosuberyl-CoA + 2 H+ + NADPH in the cytosol. Oxepin-CoA hydrolase/ 3-oxo-5,6-dehydrosuberyl-CoA semialdehyde dehydrogenase (NADP+), encoded by WP_003245420.1.
- 3-oxo-5,6-dehydrosuberyl-CoA + CoA => 2,3-dehydroadipyl-CoA + Acetyl-CoA in the cytosol. 3-oxo-5,6-dehydrosuberyl-CoA thiolase (EC 2.3.1.223), no gene assigned.
- 2,3-dehydroadipyl-CoA + H2O <=> (3S)-3-Hydroxyadipyl-CoA in the cytosol. 2,3-dehydroadipyl-CoA hydratase (EC 4.2.1.17), encoded by WP_003245646.1 or WP_011920634.1.
- (3S)-3-Hydroxyadipyl-CoA + NAD+ <=> H+ + NADH + 3-Oxoadipyl-CoA in the cytosol. 3-hydroxyadipyl-CoA dehydrogenase (NAD+) (EC 1.1.1.35), encoded by WP_011920730.1.
- 2-Phosphoglycolate + H2O => Glycolate + Phosphate in the cytosol. Phosphoglycolate phosphatase (EC 3.1.3.18), encoded by WP_003241119.1 or WP_012018156.1 or WP_012019850.1.
- Glycolate + Ubiquinone-8 => Glyoxylate + Ubiquinol-8 in the cytosol. Glycolate oxidase, encoded by (WP_011920509.1 and WP_011920510.1) or (WP_011920508.1 and WP_011920509.1 and WP_011920510.1).
- Glycolate + Menaquinone 8 => Glyoxylate + Menaquinol 8 in the cytosol. Glycolate oxidase, encoded by (WP_011920509.1 and WP_011920510.1) or (WP_011920508.1 and WP_011920509.1 and WP_011920510.1).
- 2-Demethylmenaquinone 8 + Glycolate => 2-Demethylmenaquinol 8 + Glyoxylate in the cytosol. Glycolate oxidase, encoded by (WP_011920509.1 and WP_011920510.1) or (WP_011920508.1 and WP_011920509.1 and WP_011920510.1).
- D-Mannose 1-phosphate <=> D-Mannose 6-phosphate in the cytosol. Phosphomannomutase (EC 5.4.2.8), encoded by WP_012020142.1.
- ATP + D-Ribose => ADP + H+ + Alpha-D-Ribose 5-phosphate in the cytosol. Ribokinase (EC 2.7.1.15), no gene assigned.
- NAD+ + D-Sorbitol 6-phosphate <=> D-Fructose 6-phosphate + H+ + NADH in the cytosol. Sorbitol-6-phosphate dehydrogenase (EC 1.1.1.140), encoded by WP_012018873.1.
- H2O + Sucrose => D-Fructose + D-Glucose in the cytosol. Sucrose hydrolyzing enzyme (EC 3.2.1.48), encoded by WP_012019246.1.
- ATP + D-Fructose => ADP + D-Fructose 6-phosphate + H+ in the cytosol. Hexokinase (D-fructose:ATP) (EC 2.7.1.4), encoded by WP_012020218.1.
- H2O + Alpha,alpha'-Trehalose 6-phosphate => D-Glucose 6-phosphate + D-Glucose in the cytosol. Trehalose-6-phosphate hydrolase (EC 3.2.1.93), encoded by WP_012019246.1.
- H2O + Alpha,alpha'-Trehalose 6-phosphate => Phosphate + Trehalose in the cytosol. Trehalose-phosphatase (EC 3.1.3.12), encoded by WP_003240501.1.
- Gamma-glutamyl-gamma-butyraldehyde + H2O + NADP+ <=> Gamma-glutamyl-gamma aminobutyric acid + 2 H+ + NADPH in the cytosol. Gamma-glutamyl-gamma aminobutyric acid dehydrogenase (EC 1.2.1.-), no gene assigned.
- Gamma-glutamyl-gamma aminobutyric acid + H2O => 4-Aminobutanoate + L-Glutamate in the cytosol. Gamma-glutamyl-gamma-aminobutyric acid hydrolase (EC 3.5.1.94), encoded by WP_011921140.1.
- ATP + L-Glutamate + Putrescine => ADP + Gamma-glutamyl-putrescine + H+ + Phosphate in the cytosol. Gamma glutamyl putrescine synthase (EC 6.3.1.11), encoded by WP_004373258.1.
- Gamma-glutamyl-putrescine + H2O + O2 => Gamma-glutamyl-gamma-butyraldehyde + Hydrogen peroxide + Ammonium in the cytosol. Gamma glutamyl putrescine oxidase, encoded by WP_012018430.1.

Genes: WP_003244487.1, WP_012018177.1, WP_012018873.1, WP_003242897.1, WP_012020100.1, WP_012019250.1, WP_012018464.1, WP_012018902.1, WP_012018426.1, WP_011920667.1, WP_012019171.1, WP_003118364.1, WP_011920532.1, WP_011920685.1, WP_012018420.1, WP_012018632.1, WP_012017788.1, WP_004374076.1, WP_011920534.1, WP_011920786.1, WP_011920992.1, WP_012017894.1, WP_012018739.1, WP_012019156.1, WP_012019875.1, WP_012020246.1, WP_012020286.1, WP_003245646.1, WP_011920634.1, WP_003239652.1, WP_012019453.1, WP_012020181.1, WP_011920948.1, WP_012018765.1, WP_012017865.1, WP_011921140.1, WP_012018430.1, WP_004373258.1, WP_012017861.1, WP_012017863.1, WP_011920509.1, WP_011920510.1, WP_011920508.1, WP_012019421.1, WP_012018830.1, WP_011920730.1, WP_012020218.1, WP_012018983.1, WP_041772943.1, WP_012017866.1, WP_012018273.1, WP_012019613.1, WP_012019345.1, WP_012020319.1, WP_012020216.1, WP_012018499.1, WP_085986054.1, WP_041772872.1, WP_012018501.1, WP_012019246.1, WP_012018631.1, WP_012018633.1, WP_012018642.1, WP_011920549.1, WP_003245420.1, WP_003241119.1, WP_012018156.1, WP_012019850.1, WP_012020142.1, WP_003240501.1, WP_012019364.1, WP_012018984.1, WP_012019307.1, WP_011920420.1, WP_012018347.1, WP_012018676.1, WP_012019774.1